A KEGG organism pathway
Organism: Clostridium botulinum A ATCC 19397 (Prokaryotes > Bacteria > Clostridia > Clostridium)
The steps and any description are KEGG's general ones. This genome's genes are matched to them by orthology.

[Reactions]
  Malonyl-CoA + Acyl-carrier protein => Malonyl-[acyl-carrier protein]. Malonyl-CoA + Acyl-carrier protein <=> CoA + Malonyl-[acyl-carrier protein] (R01626, EC 2.3.1.39). Catalysed by [acyl-carrier-protein] S-malonyltransferase: fabD (CLB_3681).
  Apo-[acyl-carrier protein] => Acyl-carrier protein. CoA + Apo-[acyl-carrier protein] <=> Adenosine 3',5'-bisphosphate + Acyl-carrier protein (R01625, EC 2.7.8.7). Catalysed by holo-[acyl-carrier protein] synthase: acpS (CLB_3457).

[Other genes on the map]
  acpP-1 (CLB_2320): acyl carrier protein [K02078]
  acpP-2 (CLB_3683): acyl carrier protein [K02078]

This pathway is Mycolic acid biosynthesis - Clostridium botulinum A ATCC 19397.
KEGG pathway cba00074
Class: Metabolism > Lipid metabolism
